AGORA2 Staphylococcus aureus subsp aureus 21200: Pyrimidine synthesis
Organism: Staphylococcus aureus subsp aureus 21200
23 reactions and 14 genes.

1. Carbamoyl-Phosphate Synthase (Glutamine-Hydrolysing) (CBPS), EC 6.3.5.5
   2 ATP + L-glutamine + H2O + Bicarbonate → 2 ADP + Carbamoyl phosphate + L-glutamate + 2 H+ + phosphate  (cytosol)
   Genes: 904730.3.2125_1.peg or 904730.3.2126_4.peg

2. aspartate carbamoyltransferase (ASPCT), EC 2.1.3.2
   L-aspartate + Carbamoyl phosphate → N-Carbamoyl-L-aspartate + H+ + phosphate  (cytosol)
   Genes: 904730.3.2128_5.peg

3. Dihydroorotase (DHORTS), EC 3.5.2.3
   (S)-dihydroorotate + H2O ⇌ N-Carbamoyl-L-aspartate + H+  (cytosol)
   Genes: 904730.3.2127_6.peg

4. CTP Synthase (Glutamine) (CTPS2), EC 6.3.4.2
   ATP + L-glutamine + H2O + UTP → ADP + CTP + L-glutamate + 2 H+ + phosphate  (cytosol)
   Genes: 904730.3.1893_19.peg

5. dihydoorotic acid dehydrogenase (quinone8) (DHORD2), EC 1.3.5.2
   (S)-dihydroorotate + Ubiquinone-8 → Orotate + Ubiquinol-8  (cytosol)
   Genes: 904730.3.96_7.peg

6. Orotidine-5-phosphate pyrophosphate phosphoribosyltransferase (OROTPT), EC 2.4.2.10
   Orotate + 5-Phospho-alpha-D-ribose 1-diphosphate → Orotidine 5-phosphate + Diphosphate  (cytosol)
   Genes: 904730.3.2123_13.peg

7. Orotidine-5-Phosphate Decarboxylase (OMPDC), EC 4.1.1.23
   H+ + Orotidine 5-phosphate → CO2 + UMP  (cytosol)
   Genes: 904730.3.2124_14.peg

8. dihydroorotic acid (menaquinone-8) (DHORD5), EC 1.3.5.2
   (S)-dihydroorotate + Menaquinone 8 → Menaquinol 8 + Orotate  (cytosol)
   Genes: 904730.3.96_7.peg

9. Uridine Kinase (ATP:Uridine) (URIK1), EC 2.7.1.213, 2.7.1.48
   ATP + Uridine → ADP + H+ + UMP  (cytosol)
   Genes: SA21200_RS06280

10. cytidine kinase (dCTP:Cytidine) (URIK10), EC 2.7.1.48
   Cytidine + dCTP → CMP + dCDP + H+  (cytosol)
   Genes: SA21200_RS06280

11. cytidine kinase (dUTP:Cytidine) (URIK11), EC 2.7.1.48
   Cytidine + dUTP → CMP + dUDP + H+  (cytosol)
   Genes: SA21200_RS06280

12. cytidine kinase (dATP:Cytidine) (URIK12), EC 2.7.1.48
   Cytidine + dATP → CMP + dADP + H+  (cytosol)
   Genes: SA21200_RS06280

13. cytidine kinase (dGTP:Cytidine) (URIK13), EC 2.7.1.48
   Cytidine + dGTP → CMP + dGDP + H+  (cytosol)
   Genes: SA21200_RS06280

14. cytidine kinase (dTTP:Cytidine) (URIK14), EC 2.7.1.48
   Cytidine + dTTP → CMP + dTDP + H+  (cytosol)
   Genes: SA21200_RS06280

15. uridine kinase (GTP:Uridine) (URIK2), EC 2.7.1.48
   GTP + Uridine → GDP + H+ + UMP  (cytosol)
   Genes: SA21200_RS06280

16. uridine kinase (ITP:Uridine) (URIK3), EC 2.7.1.48
   ITP(3-) + Uridine → H+ + IDP(3-) + UMP  (cytosol)
   Genes: SA21200_RS06280

17. uridine kinase (UTP:Uridine) (URIK4), EC 2.7.1.48
   Uridine + UTP → H+ + UDP + UMP  (cytosol)
   Genes: SA21200_RS06280

18. uridine kinase (dCTP:Uridine) (URIK5), EC 2.7.1.48
   dCTP + Uridine → dCDP + H+ + UMP  (cytosol)
   Genes: SA21200_RS06280

19. uridine kinase (dUTP:Uridine) (URIK6), EC 2.7.1.48
   dUTP + Uridine → dUDP + H+ + UMP  (cytosol)
   Genes: SA21200_RS06280

20. uridine kinase (dATP:Uridine) (URIK7), EC 2.7.1.48
   dATP + Uridine → dADP + H+ + UMP  (cytosol)
   Genes: SA21200_RS06280

21. uridine kinase (dGTP:Uridine) (URIK8), EC 2.7.1.48
   dGTP + Uridine → dGDP + H+ + UMP  (cytosol)
   Genes: SA21200_RS06280

22. uridine kinase (dTTP:Uridine) (URIK9), EC 2.7.1.48
   dTTP + Uridine → dTDP + H+ + UMP  (cytosol)
   Genes: SA21200_RS06280

23. yUMP synthetase (YUMPS), EC 4.2.1.70
   alpha-D-Ribose 5-phosphate + uracil ⇌ H2O + Pseudouridine 5-phosphate  (cytosol)
   Genes: (SA21200_RS09735 and SA21200_RS14175) or (SA21200_RS06930 and unknown gene and SA21200_RS14545 and unknown genes and SA21200_RS05720)